Model Exported from COBRA Toolbox (rangel10/tesis-repo): Pyruvate Metabolism
Organism: Saccharomyces cerevisiae S288C
18 reactions and 21 genes.

1. Acetyl CoA synthetase, EC 6.2.1.1
   Acetate + ATP + Coenzyme A => Acetyl-CoA + AMP + Diphosphate  (peroxisome)
   Genes: ACS1

2. Alcohol dehydrogenase  reverse rxn  acetaldehyde   ethanol   mitochondrial, EC 1.1.1.1, 1.1.1.71
   Acetaldehyde + H+ + Nicotinamide adenine dinucleotide - reduced => Ethanol + Nicotinamide adenine dinucleotide  (mitochondrion)
   Genes: ADH3

3. Aldehyde dehydrogenase  acetylaldehyde  NAD   mitochondrial, EC 1.2.1.3, 1.2.1.5
   Acetaldehyde + H2O + Nicotinamide adenine dinucleotide => Acetate + 2 H+ + Nicotinamide adenine dinucleotide - reduced  (mitochondrion)
   Genes: ALD4

4. Acetyl CoA synthetase, EC 6.2.1.1
   Acetate + ATP + Coenzyme A => Acetyl-CoA + AMP + Diphosphate  (mitochondrion)
   Genes: ACS1

5. Acetyl CoA hydrolase  mitochondrial  irreversible, EC 3.1.2.1
   Acetyl-CoA + H2O => Acetate + Coenzyme A + H+  (mitochondrion)
   Genes: ACH1

6. Homocitrate synthase
   2-Oxoglutarate + Acetyl-CoA + H2O => Coenzyme A + H+ + 2 Hydroxybutane 1 2 4 tricarboxylate  (mitochondrion)

7. Aldehyde dehydrogenase  acetylaldehyde  NADP   mitochondrial, EC 1.2.1.-, 1.2.1.4, 1.2.1.5
   Acetaldehyde + H2O + Nicotinamide adenine dinucleotide phosphate => Acetate + 2 H+ + Nicotinamide adenine dinucleotide phosphate - reduced  (mitochondrion)
   Genes: ALD5 or ALD4

8. D lactate dehydrogenase  mitochondrial
   2 Ferricytochrome c C42H52FeN8O6S2 + D-Lactate => 2 Ferrocytochrome c C42H53FeN8O6S2 + Pyruvate  (mitochondrion)
   Genes: (CYC1 and DLD2) or (CYC7 and DLD2)

9. Formaldehyde dehydrogenase, EC 1.1.1.284, 1.2.1.1
   Formaldehyde + Reduced glutathione + Nicotinamide adenine dinucleotide <=> S-Formylglutathione + H+ + Nicotinamide adenine dinucleotide - reduced  (cytoplasm)
   Genes: SFA1

10. Homocitrate synthase
   2-Oxoglutarate + Acetyl-CoA + H2O => Coenzyme A + H+ + 2 Hydroxybutane 1 2 4 tricarboxylate  (nucleus)
   Genes: LYS21 or LYS20

11. L Lactate dehydrogenase  cytosolicmitochondrial
   2 Ferricytochrome c C42H52FeN8O6S2 [mitochondrion] + L-Lactate [cytoplasm] => 2 Ferrocytochrome c C42H53FeN8O6S2 [mitochondrion] + Pyruvate [cytoplasm]
   Genes: (CYB2 and CYC7) or (CYB2 and CYC1)

12. Pyruvate decarboxylase  acetoin forming
   Acetaldehyde + H+ + Pyruvate => R Acetoin + CO2  (cytoplasm)
   Genes: PDC1 or PDC6 or PDC5

13. Pyruvate decarboxylase, EC 4.1.1.1
   H+ + Pyruvate => Acetaldehyde + CO2  (cytoplasm)
   Genes: PDC6 or PDC5 or PDC1

14. Alcohol dehydrogenase  reverse rxn  acetaldehyde   ethanol, EC 1.1.1.1, 1.1.1.71
   Acetaldehyde + H+ + Nicotinamide adenine dinucleotide - reduced => Ethanol + Nicotinamide adenine dinucleotide  (cytoplasm)
   Genes: ADH1 or ADH4 or ADH5

15. Alcohol dehydrogenase (ethanol), EC 1.1.1.1, 1.1.1.71
   Ethanol + Nicotinamide adenine dinucleotide => Acetaldehyde + H+ + Nicotinamide adenine dinucleotide - reduced  (cytoplasm)
   Genes: ADH2

16. Alcohol dehydrogenase (ethanol), EC 1.1.1.1, 1.1.1.71
   Ethanol + Nicotinamide adenine dinucleotide <=> Acetaldehyde + H+ + Nicotinamide adenine dinucleotide - reduced  (cytoplasm)
   Genes: SFA1

17. Aldehyde dehydrogenase (acetaldehyde, NADP), EC 1.2.1.-, 1.2.1.4, 1.2.1.5
   Acetaldehyde + H2O + Nicotinamide adenine dinucleotide phosphate => Acetate + 2 H+ + Nicotinamide adenine dinucleotide phosphate - reduced  (cytoplasm)
   Genes: ALD6

18. Acetyl-CoA synthetase, EC 6.2.1.1
   Acetate + ATP + Coenzyme A => Acetyl-CoA + AMP + Diphosphate  (cytoplasm)
   Genes: ACS2

Genes: ACH1, ACS2, ACS1, ADH2, ADH1, ADH4, ADH5, ADH3, SFA1, ALD4, ALD6, ALD5, CYC1, DLD2, CYC7, LYS21, LYS20, CYB2, PDC1, PDC6, PDC5